A KEGG organism pathway
Organism: Rickettsia asiatica (Prokaryotes > Bacteria > Alphaproteobacteria > Rickettsia) (part 2 of 3)
Genes are placed on KEGG's reference pathway by orthology. The organism may not use every step.

## Reaction sequence 11 (genes listed for only part of it)
5. 2,3,4,5-Tetrahydrodipicolinate <=> N-Succinyl-2-L-amino-6-oxoheptanedioate. Succinyl-CoA + 2,3,4,5-Tetrahydrodipicolinate + H2O <=> CoA + N-Succinyl-2-L-amino-6-oxoheptanedioate (R04365, EC 2.3.1.117). Catalysed by 2,3,4,5-tetrahydropyridine-2,6-dicarboxylate N-succinyltransferase: dapD (RAS_03090).
6. N-Succinyl-2-L-amino-6-oxoheptanedioate <=> N-Succinyl-LL-2,6-diaminoheptanedioate. Reaction R04475. No gene is listed for this step.
7. N-Succinyl-LL-2,6-diaminoheptanedioate <=> LL-2,6-Diaminoheptanedioate. N-Succinyl-LL-2,6-diaminoheptanedioate + H2O <=> Succinate + LL-2,6-Diaminoheptanedioate (R02734, EC 3.5.1.18). Catalysed by succinyl-diaminopimelate desuccinylase: dapE (RAS_14930).
8. LL-2,6-Diaminoheptanedioate <=> meso-2,6-Diaminoheptanedioate (R02735, EC 5.1.1.7). Catalysed by diaminopimelate epimerase: dapF (RAS_06790).
9. meso-2,6-Diaminoheptanedioate <=> L-Lysine. Reaction R00451. No gene is listed for this step.

## Reaction sequence 12 (genes listed for only part of it)
1. Malonyl-[acyl-carrier protein] <=> Malonyl-[acp] methyl ester. Reaction R09543. No gene is listed for this step.
2. Malonyl-[acp] methyl ester <=> 3-Ketoglutaryl-[acp] methyl ester. Malonyl-[acp] methyl ester + Malonyl-[acyl-carrier protein] <=> 3-Ketoglutaryl-[acp] methyl ester + CO2 + Acyl-carrier protein (R10115, EC 2.3.1.179). Catalysed by 3-oxoacyl-[acyl-carrier-protein] synthase II: RAS_13230.
3. 3-Ketoglutaryl-[acp] methyl ester <=> 3-Hydroxyglutaryl-[acp] methyl ester. 3-Ketoglutaryl-[acp] methyl ester + NADPH + H+ <=> 3-Hydroxyglutaryl-[acp] methyl ester + NADP+ (R10116, EC 1.1.1.100). Catalysed by 3-oxoacyl-[acyl-carrier protein] reductase: fabG.
4. 3-Hydroxyglutaryl-[acp] methyl ester <=> Enoylglutaryl-[acp] methyl ester. 3-Hydroxyglutaryl-[acp] methyl ester <=> Enoylglutaryl-[acp] methyl ester + H2O (R10117, EC 4.2.1.59). Catalysed by 3-hydroxyacyl-[acyl-carrier-protein] dehydratase: fabZ.
5. Enoylglutaryl-[acp] methyl ester <=> Glutaryl-[acp] methyl ester. Enoylglutaryl-[acp] methyl ester + NADPH + H+ <=> Glutaryl-[acp] methyl ester + NADP+ (R10118, EC 1.3.1.10). Catalysed by enoyl-[acyl-carrier protein] reductase I: fabI.
6. Glutaryl-[acp] methyl ester <=> 3-Ketopimeloyl-[acp] methyl ester. Glutaryl-[acp] methyl ester + Malonyl-[acyl-carrier protein] <=> 3-Ketopimeloyl-[acp] methyl ester + CO2 + Acyl-carrier protein (R10119, EC 2.3.1.179). Catalysed by 3-oxoacyl-[acyl-carrier-protein] synthase II: RAS_13230.
7. 3-Ketopimeloyl-[acp] methyl ester <=> 3-Hydroxypimeloyl-[acp] methyl ester. 3-Ketopimeloyl-[acp] methyl ester + NADPH + H+ <=> 3-Hydroxypimeloyl-[acp] methyl ester + NADP+ (R10120, EC 1.1.1.100). Catalysed by 3-oxoacyl-[acyl-carrier protein] reductase: fabG.
8. 3-Hydroxypimeloyl-[acp] methyl ester <=> Enoylpimeloyl-[acp] methyl ester. 3-Hydroxypimeloyl-[acp] methyl ester <=> Enoylpimeloyl-[acp] methyl ester + H2O (R10121, EC 4.2.1.59). Catalysed by 3-hydroxyacyl-[acyl-carrier-protein] dehydratase: fabZ.
9. Enoylpimeloyl-[acp] methyl ester <=> Pimeloyl-[acyl-carrier protein] methyl ester. Enoylpimeloyl-[acp] methyl ester + NADPH + H+ <=> Pimeloyl-[acyl-carrier protein] methyl ester + NADP+ (R10122, EC 1.3.1.10). Catalysed by enoyl-[acyl-carrier protein] reductase I: fabI.
10. Pimeloyl-[acyl-carrier protein] methyl ester <=> Pimeloyl-[acyl-carrier protein]. Reaction R09725. No gene is listed for this step.

## Reaction sequence 13 (genes listed for only part of it)
1. GTP <=> Formamidopyrimidine nucleoside triphosphate. Reaction R00428 (folE), as in step 1 of reaction sequence 4.
2. Formamidopyrimidine nucleoside triphosphate <=> 2,5-Diaminopyrimidine nucleoside triphosphate. Reaction R05046 (folE), as in step 2 of reaction sequence 4.
3. 2,5-Diaminopyrimidine nucleoside triphosphate <=> 2,5-Diamino-6-(5'-triphosphoryl-3',4'-trihydroxy-2'-oxopentyl)-amino-4-oxopyrimidine. Reaction R05048 (folE), as in step 3 of reaction sequence 4.
4. 2,5-Diamino-6-(5'-triphosphoryl-3',4'-trihydroxy-2'-oxopentyl)-amino-4-oxopyrimidine <=> 7,8-Dihydroneopterin 3'-triphosphate. Reaction R04639 (folE), as in step 4 of reaction sequence 4.
5. 7,8-Dihydroneopterin 3'-triphosphate <=> 6-(Hydroxymethyl)-7,8-dihydropterin. Reaction R11719. No gene is listed for this step.
6. 6-(Hydroxymethyl)-7,8-dihydropterin <=> 6-Hydroxymethyl-7,8-dihydropterin diphosphate. ATP + 6-(Hydroxymethyl)-7,8-dihydropterin <=> AMP + 6-Hydroxymethyl-7,8-dihydropterin diphosphate (R03503, EC 2.7.6.3). Catalysed by 2-amino-4-hydroxy-6-hydroxymethyldihydropteridine diphosphokinase / dihydropteroate synthase: RAS_00510.
7. 6-Hydroxymethyl-7,8-dihydropterin diphosphate <=> Dihydropteroate. 6-Hydroxymethyl-7,8-dihydropterin diphosphate + 4-Aminobenzoate <=> Diphosphate + Dihydropteroate (R03067, EC 2.5.1.15). Catalysed by 2-amino-4-hydroxy-6-hydroxymethyldihydropteridine diphosphokinase / dihydropteroate synthase: RAS_00510.
- Alternative to steps 6-7: 6-(Hydroxymethyl)-7,8-dihydropterin <=> Dihydropteroate. 6-(Hydroxymethyl)-7,8-dihydropterin + 4-Aminobenzoate <=> Dihydropteroate + H2O (R03066, EC 2.5.1.15). Catalysed by 2-amino-4-hydroxy-6-hydroxymethyldihydropteridine diphosphokinase / dihydropteroate synthase: RAS_00510.
8. Dihydropteroate <=> Dihydrofolate. ATP + Dihydropteroate + L-Glutamate <=> ADP + Orthophosphate + Dihydrofolate (R02237, EC 6.3.2.12, 6.3.2.17). Catalysed by dihydrofolate synthase / folylpolyglutamate synthase: RAS_05600.
9. Dihydrofolate <=> Tetrahydrofolate. Reaction R00936 or R00939. No gene is listed for this step.

## Reaction sequence 14 (genes listed for only part of it)
1. Chorismate <=> 4-Hydroxybenzoate. Reaction R01302. No gene is listed for this step.
2. 4-Hydroxybenzoate + all-trans-Polyprenyl diphosphate <=> 4-Hydroxy-3-polyprenylbenzoate. all-trans-Polyprenyl diphosphate + 4-Hydroxybenzoate <=> 4-Hydroxy-3-polyprenylbenzoate + Diphosphate (R05000, EC 2.5.1.39). Catalysed by 4-hydroxybenzoate polyprenyltransferase: ubiA (RAS_11810).
3. 4-Hydroxy-3-polyprenylbenzoate <=> 2-Polyprenylphenol. 2-Polyprenylphenol + CO2 <=> 4-Hydroxy-3-polyprenylbenzoate (R04985, EC 4.1.1.98). Catalysed by 4-hydroxy-3-polyprenylbenzoate decarboxylase: RAS_14140; flavin prenyltransferase: ubiX (RAS_09200).
4. 2-Polyprenylphenol <=> 2-Polyprenyl-6-hydroxyphenol. Reaction R08768. No gene is listed for this step.
5. 2-Polyprenyl-6-hydroxyphenol <=> 2-Polyprenyl-6-methoxyphenol. 2-Polyprenyl-6-hydroxyphenol + S-Adenosyl-L-methionine <=> 2-Polyprenyl-6-methoxyphenol + S-Adenosyl-L-homocysteine (R08769, EC 2.1.1.222). Catalysed by 2-polyprenyl-6-hydroxyphenyl methylase / 3-demethylubiquinone-9 3-methyltransferase: ubiG (RAS_10750).
6. 2-Polyprenyl-6-methoxyphenol <=> 2-Methoxy-6-all-trans-polyprenyl-1,4-benzoquinol. 2-Polyprenyl-6-methoxyphenol + Oxygen <=> 2-Methoxy-6-all-trans-polyprenyl-1,4-benzoquinol + H2O (R12658, EC 1.14.13.-). Catalysed by 2-octaprenyl-6-methoxyphenol hydroxylase: RAS_09630.
7. 2-Methoxy-6-all-trans-polyprenyl-1,4-benzoquinol <=> 5-Methoxy-2-methyl-3-(all-trans-polyprenyl)benzene-1,4-diol. S-Adenosyl-L-methionine + 2-Methoxy-6-all-trans-polyprenyl-1,4-benzoquinol <=> S-Adenosyl-L-homocysteine + 5-Methoxy-2-methyl-3-(all-trans-polyprenyl)benzene-1,4-diol (R09737, EC 2.1.1.201). Catalysed by demethylmenaquinone methyltransferase / 2-methoxy-6-polyprenyl-1,4-benzoquinol methylase: ubiE (RAS_11710).
8. 5-Methoxy-2-methyl-3-(all-trans-polyprenyl)benzene-1,4-diol <=> 3-Demethylubiquinol. 5-Methoxy-2-methyl-3-(all-trans-polyprenyl)benzene-1,4-diol + Reduced acceptor + Oxygen <=> 3-Demethylubiquinol + Acceptor + H2O (R12067, EC 1.14.99.60). Catalysed by 3-demethoxyubiquinol 3-hydroxylase: RAS_03050.
9. 3-Demethylubiquinol <=> Ubiquinol. S-Adenosyl-L-methionine + 3-Demethylubiquinol <=> S-Adenosyl-L-homocysteine + Ubiquinol (R12657, EC 2.1.1.64). Catalysed by 2-polyprenyl-6-hydroxyphenyl methylase / 3-demethylubiquinone-9 3-methyltransferase: ubiG.

## Reaction sequence 15 (genes listed for only part of it)
1. L-Glutamate <=> L-Glutamyl-tRNA(Glu). tRNA(Glu) + L-Glutamate + ATP <=> L-Glutamyl-tRNA(Glu) + Diphosphate + AMP (R05578, EC 6.1.1.17). Catalysed by glutamyl-tRNA synthetase: gltX1 (RAS_08290), gltX2 (RAS_10760).
2. L-Glutamyl-tRNA(Glu) <=> (S)-4-Amino-5-oxopentanoate. Reaction R04109. No gene is listed for this step.
3. (S)-4-Amino-5-oxopentanoate <=> 5-Aminolevulinate. Reaction R02272. No gene is listed for this step.
4. 5-Aminolevulinate <=> Porphobilinogen. 2 5-Aminolevulinate <=> Porphobilinogen + 2 H2O (R00036, EC 4.2.1.24). Catalysed by porphobilinogen synthase: RAS_09170.
5. Porphobilinogen <=> Hydroxymethylbilane. 4 Porphobilinogen + H2O <=> Hydroxymethylbilane + 4 Ammonia (R00084, EC 2.5.1.61). Catalysed by hydroxymethylbilane synthase: hemC (RAS_05110).
6. Hydroxymethylbilane <=> Uroporphyrinogen III. Reaction R03165. No gene is listed for this step.
7. Uroporphyrinogen III <=> Coproporphyrinogen III. Uroporphyrinogen III <=> Coproporphyrinogen III + 4 CO2 (R03197, EC 4.1.1.37). Catalysed by uroporphyrinogen decarboxylase: hemE (RAS_15130).
8. Coproporphyrinogen III <=> Protoporphyrinogen IX. Coproporphyrinogen III + Oxygen <=> Protoporphyrinogen IX + 2 CO2 + 2 H2O (R03220, EC 1.3.3.3). Catalysed by coproporphyrinogen III oxidase: hemF (RAS_15090).
9. Protoporphyrinogen IX <=> Protoporphyrin. Protoporphyrinogen IX + 3 Acceptor <=> Protoporphyrin + 3 Reduced acceptor (R12605, EC 1.3.99.-). Catalysed by protoporphyrinogen IX oxidase: RAS_15110.
10. Protoporphyrin <=> Heme. Protoporphyrin + Fe2+ <=> Heme + 2 H+ (R00310, EC 4.98.1.1). Catalysed by protoporphyrin/coproporphyrin ferrochelatase: hemH (RAS_15120).

## Reaction sequence 16 (genes listed for only part of it)
1. D-Ribulose 5-phosphate <=> D-Arabinose 5-phosphate. D-Arabinose 5-phosphate <=> D-Ribulose 5-phosphate (R01530, EC 5.3.1.13). Catalysed by arabinose-5-phosphate isomerase: RAS_05830.
2. D-Arabinose 5-phosphate <=> 3-Deoxy-D-manno-octulosonate 8-phosphate. 3-Deoxy-D-manno-octulosonate 8-phosphate + Orthophosphate <=> Phosphoenolpyruvate + D-Arabinose 5-phosphate + H2O (R03254, EC 2.5.1.55). Catalysed by 2-dehydro-3-deoxyphosphooctonate aldolase (KDO 8-P synthase): kdsA (RAS_01930).
3. 3-Deoxy-D-manno-octulosonate 8-phosphate <=> 3-Deoxy-D-manno-octulosonate. Reaction R03350. No gene is listed for this step.
4. 3-Deoxy-D-manno-octulosonate <=> CMP-3-deoxy-D-manno-octulosonate. CTP + 3-Deoxy-D-manno-octulosonate <=> Diphosphate + CMP-3-deoxy-D-manno-octulosonate (R03351, EC 2.7.7.38). Catalysed by 3-deoxy-manno-octulosonate cytidylyltransferase (CMP-KDO synthetase): kdsB (RAS_07390).

## Reaction sequence 17 (genes listed for only part of it)
1. Tetrahydrofolate <=> 5,10-Methylenetetrahydrofolate. 5,10-Methylenetetrahydrofolate + Glycine + H2O <=> Tetrahydrofolate + L-Serine (R00945, EC 2.1.2.1). Catalysed by glycine hydroxymethyltransferase: glyA (RAS_12690).
2. 5,10-Methylenetetrahydrofolate <=> 5,10-Methenyltetrahydrofolate. 5,10-Methylenetetrahydrofolate + NADP+ <=> 5,10-Methenyltetrahydrofolate + NADPH (R01220, EC 1.5.1.5). Catalysed by methylenetetrahydrofolate dehydrogenase (NADP+) / methenyltetrahydrofolate cyclohydrolase: folD (RAS_06040).
3. 5,10-Methenyltetrahydrofolate <=> 10-Formyltetrahydrofolate. 5,10-Methenyltetrahydrofolate + H2O <=> 10-Formyltetrahydrofolate + H+ (R01655, EC 3.5.4.9). Catalysed by methylenetetrahydrofolate dehydrogenase (NADP+) / methenyltetrahydrofolate cyclohydrolase: folD.
4. 10-Formyltetrahydrofolate <=> Tetrahydrofolate. Reaction R00943. No gene is listed for this step.

## Reaction sequence 18 (genes listed for only part of it)
1. Acetyl-CoA <=> Malonyl-CoA. Reaction R00742. No gene is listed for this step.
2. Malonyl-CoA <=> Malonyl-[acyl-carrier protein]. Malonyl-CoA + Acyl-carrier protein <=> CoA + Malonyl-[acyl-carrier protein] (R01626, EC 2.3.1.39). Catalysed by [acyl-carrier-protein] S-malonyltransferase: RAS_12870.
3. From the substrate of step 1: Acetyl-CoA <=> Acetyl-[acyl-carrier protein]. Reaction R01624. No gene is listed for this step.
4. Acetyl-[acyl-carrier protein] + Malonyl-[acyl-carrier protein] <=> Acetoacetyl-[acp]. Reaction R04355 (RAS_13230), as in step 1 of reaction sequence 1.
- Alternative to steps 3-4: Acetyl-CoA + Malonyl-[acyl-carrier protein] <=> Acetoacetyl-[acp]. Acetyl-CoA + Malonyl-[acyl-carrier protein] <=> Acetoacetyl-[acp] + CoA + CO2 (R10707, EC 2.3.1.180). Catalysed by 3-oxoacyl-[acyl-carrier-protein] synthase III: fabH (RAS_13360).

## Reaction sequence 19 (genes listed for only part of it)
1. IMP <=> N6-(1,2-Dicarboxyethyl)-AMP. Reaction R01135. No gene is listed for this step.
2. N6-(1,2-Dicarboxyethyl)-AMP <=> AMP. Reaction R01083. No gene is listed for this step.
3. AMP <=> ADP. ATP + AMP <=> 2 ADP (R00127, EC 2.7.4.3). Catalysed by adenylate kinase: adk (RAS_11050).
4. ADP <=> ATP. ATP + NDP <=> ADP + Nucleoside triphosphate (R00331, EC 2.7.4.6). Catalysed by nucleoside-diphosphate kinase: ndk.

## Reaction sequence 20 (genes listed for only part of it)
1. IMP <=> Xanthosine 5'-phosphate. Reaction R01130. No gene is listed for this step.
2. Xanthosine 5'-phosphate <=> GMP. Reaction R01230 or R01231. No gene is listed for this step.
3. GMP <=> GDP. ATP + GMP <=> ADP + GDP (R00332, EC 2.7.4.8). Catalysed by guanylate kinase: gmk (RAS_13300).
4. GDP <=> GTP. ATP + GDP <=> ADP + GTP (R00330, EC 2.7.4.6). Catalysed by nucleoside-diphosphate kinase: ndk.

## Reaction sequence 21 (genes listed for only part of it)
1. D-Mannose <=> D-Mannose 6-phosphate. Reaction R01326. No gene is listed for this step.
2. D-Mannose 6-phosphate <=> D-Mannose 1-phosphate (R01818, EC 5.4.2.8). Catalysed by phosphomannomutase: RAS_05870.
3. D-Mannose 1-phosphate <=> GDP-mannose. GTP + D-Mannose 1-phosphate <=> Diphosphate + GDP-mannose (R00885, EC 2.7.7.13). Catalysed by mannose-1-phosphate guanylyltransferase: RAS_11730.

## Further reactions
- Propanoyl-CoA <=> (S)-Methylmalonyl-CoA. ATP + Propanoyl-CoA + HCO3- <=> ADP + Orthophosphate + (S)-Methylmalonyl-CoA (R01859, EC 6.4.1.3). Catalysed by propionyl-CoA carboxylase alpha subunit: RAS_10680; propionyl-CoA carboxylase beta subunit: RAS_10690.
- Acetoacetyl-CoA <=> (R)-3-Hydroxybutanoyl-CoA. (R)-3-Hydroxybutanoyl-CoA + NADP+ <=> Acetoacetyl-CoA + NADPH + H+ (R01977, EC 1.1.1.36). Catalysed by acetoacetyl-CoA reductase: RAS_02300.
- D-Ribose 5-phosphate <=> D-Ribulose 5-phosphate (R01056, EC 5.3.1.6). Catalysed by ribose 5-phosphate isomerase B: RAS_08770.
- L-Methionine <=> S-Adenosyl-L-methionine. Orthophosphate + Diphosphate + S-Adenosyl-L-methionine <=> ATP + L-Methionine + H2O (R00177, EC 2.5.1.6). Catalysed by S-adenosylmethionine synthetase: metK (RAS_13420).
- 5'-Methylthioadenosine <=> S-Methyl-5-thio-D-ribose 1-phosphate. 5'-Methylthioadenosine + Orthophosphate <=> Adenine + S-Methyl-5-thio-D-ribose 1-phosphate (R01402, EC 2.4.2.28). Catalysed by purine-nucleoside/S-methyl-5'-thioadenosine phosphorylase / adenosine deaminase: RAS_05740.
- 1-(5-Phospho-D-ribosyl)-5-amino-4-imidazolecarboxylate <=> 1-(5'-Phosphoribosyl)-5-amino-4-(N-succinocarboxamide)-imidazole. ATP + 1-(5-Phospho-D-ribosyl)-5-amino-4-imidazolecarboxylate + L-Aspartate <=> ADP + Orthophosphate + 1-(5'-Phosphoribosyl)-5-amino-4-(N-succinocarboxamide)-imidazole (R04591, EC 6.3.2.6). Catalysed by phosphoribosylaminoimidazole-succinocarboxamide synthase: purC (RAS_03630).
- trans-Anhydromevalonate 5-phosphate <=> Isopentenyl phosphate. trans-Anhydromevalonate 5-phosphate <=> Isopentenyl phosphate + CO2 (R12895, EC 4.1.1.126). Catalysed by flavin prenyltransferase: ubiX.
- Isopentenyl diphosphate <=> Dimethylallyl diphosphate (R01123, EC 5.3.3.2). Catalysed by isopentenyl-diphosphate Delta-isomerase: fni (RAS_04850).
- 3-Methyl-2-oxobutanoic acid <=> L-Valine. L-Valine + 2-Oxoglutarate <=> 3-Methyl-2-oxobutanoic acid + L-Glutamate (R01214, EC 2.6.1.42). Catalysed by branched-chain amino acid aminotransferase: ilvE (RAS_06660).
- (S)-3-Methyl-2-oxopentanoic acid <=> L-Isoleucine. L-Isoleucine + 2-Oxoglutarate <=> (S)-3-Methyl-2-oxopentanoic acid + L-Glutamate (R02199, EC 2.6.1.42). Catalysed by branched-chain amino acid aminotransferase: ilvE.
- Glycine <=> Ammonia. Glycine + Tetrahydrofolate + NAD+ <=> 5,10-Methylenetetrahydrofolate + Ammonia + CO2 + NADH + H+ (R01221, EC 1.4.1.27). Catalysed by dihydrolipoyl dehydrogenase: RAS_05020, RAS_13730.
- Guanosine <=> alpha-D-Ribose 1-phosphate. Guanosine + Orthophosphate <=> Guanine + alpha-D-Ribose 1-phosphate (R02147, EC 2.4.2.1). Catalysed by purine-nucleoside/S-methyl-5'-thioadenosine phosphorylase / adenosine deaminase: RAS_05740.
- Riboflavin <=> FMN. ATP + Riboflavin <=> ADP + FMN (R00549, EC 2.7.1.26). Catalysed by riboflavin kinase: RAS_00640.
- Demethylmenaquinol <=> Menaquinol. Demethylmenaquinol + S-Adenosyl-L-methionine <=> Menaquinol + S-Adenosyl-L-homocysteine (R09736, EC 2.1.1.163). Catalysed by demethylmenaquinone methyltransferase / 2-methoxy-6-polyprenyl-1,4-benzoquinol methylase: ubiE.
- UDP-glucose <=> UDP-glucuronate. UDP-glucose + H2O + 2 NAD+ <=> UDP-glucuronate + 2 NADH + 2 H+ (R00286, EC 1.1.1.22). Catalysed by UDPglucose 6-dehydrogenase: udg (RAS_13450).
- Coproporphyrin III <=> Fe-coproporphyrin III. Fe-coproporphyrin III + 2 H+ <=> Coproporphyrin III + Fe2+ (R11329, EC 4.99.1.9). Catalysed by protoporphyrin/coproporphyrin ferrochelatase: hemH.
- (Z)-But-2-ene-1,2,3-tricarboxylate <=> (2S,3R)-3-Hydroxybutane-1,2,3-tricarboxylate. (2S,3R)-3-Hydroxybutane-1,2,3-tricarboxylate <=> (Z)-But-2-ene-1,2,3-tricarboxylate + H2O (R04425, EC 4.2.1.99). Catalysed by aconitate hydratase A / 2-methylisocitrate dehydratase: acnA.
- L-Leucine <=> 4-Methyl-2-oxopentanoate. L-Leucine + 2-Oxoglutarate <=> 4-Methyl-2-oxopentanoate + L-Glutamate (R01090, EC 2.6.1.42). Catalysed by branched-chain amino acid aminotransferase: ilvE.
- Oxaloacetate <=> L-Aspartate. L-Aspartate + 2-Oxoglutarate <=> Oxaloacetate + L-Glutamate (R00355, EC 2.6.1.1). Catalysed by aspartate aminotransferase: aatA (RAS_01250).
- Glycine <=> 5-Aminolevulinate. Succinyl-CoA + Glycine <=> 5-Aminolevulinate + CoA + CO2 (R00830, EC 2.3.1.37). Catalysed by 5-aminolevulinate synthase: hemA (RAS_14510).
- N-Acetyl-L-glutamate <=> N-Acetyl-L-glutamate 5-phosphate. ATP + N-Acetyl-L-glutamate <=> ADP + N-Acetyl-L-glutamate 5-phosphate (R02649, EC 2.7.2.8). Catalysed by acetylglutamate kinase: RAS_01120.
- Anthraniloyl-CoA <=> 2-Methylquinolin-4-ol. Anthraniloyl-CoA + 2 Malonyl-CoA <=> 2-Methylquinolin-4-ol + 3 CO2 + 3 CoA (R12049, EC 2.3.1.-). Catalysed by acyl carrier protein: acpP (RAS_13220).
- Acetate <=> Acetyl phosphate. ATP + Acetate <=> ADP + Acetyl phosphate (R00315, EC 2.7.2.1). Catalysed by acetate kinase: ackA (RAS_00990).
- Adenosine <=> Inosine. Adenosine + H2O <=> Inosine + Ammonia (R01560, EC 3.5.4.4). Catalysed by purine-nucleoside/S-methyl-5'-thioadenosine phosphorylase / adenosine deaminase: RAS_05740.
- Inosine <=> Hypoxanthine. Inosine + Orthophosphate <=> Hypoxanthine + alpha-D-Ribose 1-phosphate (R01863, EC 2.4.2.1). Catalysed by purine-nucleoside/S-methyl-5'-thioadenosine phosphorylase / adenosine deaminase: RAS_05740.
- Dethiobiotin <=> Biotin. Dethiobiotin + Sulfur donor + 2 S-Adenosyl-L-methionine + 2 e- + 2 H+ <=> Biotin + 2 L-Methionine + 2 5'-Deoxyadenosine (R01078, EC 2.8.1.6). Catalysed by biotin synthase: RAS_08310.
- 7,8-Dihydroneopterin 3'-triphosphate <=> 6-Pyruvoyltetrahydropterin. 7,8-Dihydroneopterin 3'-triphosphate <=> 6-Pyruvoyltetrahydropterin + Triphosphate (R04286, EC 4.2.3.12). Catalysed by 6-pyruvoyltetrahydropterin/6-carboxytetrahydropterin synthase: queD.
- N-Acetyl-alpha-D-glucosamine 1-phosphate <=> UDP-N-acetyl-alpha-D-glucosamine. UTP + N-Acetyl-alpha-D-glucosamine 1-phosphate <=> Diphosphate + UDP-N-acetyl-alpha-D-glucosamine (R00416, EC 2.7.7.23). Catalysed by UDP-N-acetylglucosamine pyrophosphorylase: RAS_04930.
- UDP-N-acetyl-alpha-D-glucosamine <=> UDP-N-acetyl-3-(1-carboxyvinyl)-D-glucosamine. Phosphoenolpyruvate + UDP-N-acetyl-alpha-D-glucosamine <=> UDP-N-acetyl-3-(1-carboxyvinyl)-D-glucosamine + Orthophosphate (R00660, EC 2.5.1.7). Catalysed by UDP-N-acetylglucosamine 1-carboxyvinyltransferase: murA (RAS_10010).
- UDP-N-acetyl-3-(1-carboxyvinyl)-D-glucosamine <=> UDP-N-acetylmuramate. UDP-N-acetylmuramate + NAD+ <=> UDP-N-acetyl-3-(1-carboxyvinyl)-D-glucosamine + NADH + H+ (R03191, EC 1.3.1.98). Catalysed by UDP-N-acetylmuramate dehydrogenase: murB (RAS_03990).
- UDP-N-acetyl-3-(1-carboxyvinyl)-D-glucosamine <=> UDP-N-acetylmuramate. UDP-N-acetylmuramate + NADP+ <=> UDP-N-acetyl-3-(1-carboxyvinyl)-D-glucosamine + NADPH + H+ (R03192, EC 1.3.1.98). Catalysed by UDP-N-acetylmuramate dehydrogenase: murB.
- Ammonia <=> L-Glutamine. ATP + L-Glutamate + Ammonia <=> ADP + Orthophosphate + L-Glutamine (R00253, EC 6.3.1.2). Catalysed by glutamine synthetase: RAS_05750.
- (2R)-3-Sulfolactate <=> 3-Sulfopyruvate. (2R)-3-Sulfolactate + NAD+ <=> 3-Sulfopyruvate + NADH + H+ (R07136, EC 1.1.1.37). Catalysed by malate dehydrogenase: mdh.
- L-Tyrosine <=> 3-(4-Hydroxyphenyl)pyruvate. L-Tyrosine + 2-Oxoglutarate <=> 3-(4-Hydroxyphenyl)pyruvate + L-Glutamate (R00734, EC 2.6.1.1). Catalysed by aspartate aminotransferase: aatA.
- Dephospho-CoA <=> CoA. ATP + Dephospho-CoA <=> ADP + CoA (R00130, EC 2.7.1.24). Catalysed by dephospho-CoA kinase: coaE (RAS_12950).
- 1D-myo-Inositol 3-phosphate <=> myo-Inositol. 1D-myo-Inositol 3-phosphate + H2O <=> myo-Inositol + Orthophosphate (R01187, EC 3.1.3.25). Catalysed by myo-inositol-1(or 4)-monophosphatase: RAS_03890.
- Dihydrolipoylprotein <=> Lipoylprotein. Dihydrolipoylprotein + NAD+ <=> Lipoylprotein + NADH + H+ (R03815, EC 1.8.1.4). Catalysed by dihydrolipoyl dehydrogenase: RAS_05020, RAS_13730.
- UDP-alpha-D-galactose <=> UDP-glucose. UDP-glucose <=> UDP-alpha-D-galactose (R00291, EC 5.1.3.2). Catalysed by UDP-glucose 4-epimerase: capD (RAS_08190).
- 1-Acyl-sn-glycerol 3-phosphate <=> Phosphatidate. Phosphatidate + CoA <=> 1-Acyl-sn-glycerol 3-phosphate + Acyl-CoA (R02241, EC 2.3.1.51). Catalysed by 1-acyl-sn-glycerol-3-phosphate acyltransferase: RAS_05150.
- dTDP-4-dehydro-beta-L-rhamnose <=> dTDP-L-rhamnose. dTDP-L-rhamnose + NADP+ <=> dTDP-4-dehydro-beta-L-rhamnose + NADPH + H+ (R02777, EC 1.1.1.133). Catalysed by dTDP-4-dehydrorhamnose reductase: RAS_08200.
- UDP-2-acetamido-2,6-dideoxy-beta-L-talose <=> UDP-N-acetyl-beta-L-fucosamine (R10676, EC 5.1.3.28). Catalysed by UDP-N-acetyl-L-fucosamine synthase: RAS_08180.
- Phenylpyruvate <=> L-Phenylalanine. L-Phenylalanine + 2-Oxoglutarate <=> Phenylpyruvate + L-Glutamate (R00694, EC 2.6.1.1). Catalysed by aspartate aminotransferase: aatA.
- Ubiquinone + NADH + H+ => Ubiquinol + NAD+. Ubiquinone + NADH + H+ + 4 H+ <=> Ubiquinol + NAD+ + 4 H+ (R11945, EC 7.1.1.2). Catalysed by NADH-quinone oxidoreductase subunit A: nuoA (RAS_07830); NADH-quinone oxidoreductase subunit B: nuoB (RAS_07840); NADH-quinone oxidoreductase subunit C: nuoC (RAS_07850); NADH-quinone oxidoreductase subunit D: nuoD (RAS_07860); NADH-quinone oxidoreductase subunit E: nuoE (RAS_07870); NADH-quinone oxidoreductase subunit F: nuoF (RAS_00930); NADH-quinone oxidoreductase subunit G: nuoG (RAS_13650); NADH-quinone oxidoreductase subunit H: nuoH (RAS_13630); NADH-quinone oxidoreductase subunit I: nuoI (RAS_13620); NADH-quinone oxidoreductase subunit J: nuoJ (RAS_13570); NADH-quinone oxidoreductase subunit K: nuoK (RAS_13580); NADH-quinone oxidoreductase subunit L: nuoL (RAS_13590); NADH-quinone oxidoreductase subunit M: nuoM (RAS_13600); NADH-quinone oxidoreductase subunit N: RAS_09150.

This pathway is Metabolic pathways - Rickettsia asiatica.
KEGG pathway ras01100
